O-Antigen repeat unit biosynthesis - Streptomyces hygroscopicus subsp. jinggangensis 5008
KEGG pathway shy00542
Organism: Streptomyces hygroscopicus subsp. jinggangensis 5008 (Prokaryotes > Bacteria > Actinomycetota > Streptomyces)
Genes are placed on KEGG's reference pathway by orthology. The organism may not use every step.
Class: Metabolism > Glycan biosynthesis and metabolism

[Genes]
* SHJG_5368: glycosyl transferase [K02851; EC 2.7.8.33, 2.7.8.35]
* SHJG_6446: transferase [K02851; EC 2.7.8.33, 2.7.8.35]
